# Cardiolipin Biosynthesis CL(8:0/a-15:0/16:0/16:0) (SMP0410038)

Organism: Mus musculus
Category: Metabolite Pathway / Metabolic

## Description
Cardiolipin (CL) is an important component of the inner mitochondrial membrane where it constitutes about 20% of the total lipid composition. It is essential for the optimal function of numerous enzymes that are involved in mitochondrial energy metabolism (Wikipedia). Cardiolipin biosynthesis occurs mainly in the mitochondria, but there also exists an alternative synthesis route for CDP-diacylglycerol that takes place in the endoplasmic reticulum. This second route may supplement this pathway. All membrane-localized enzymes are coloured dark green in the image. First, dihydroxyacetone phosphate (or glycerone phosphate) from glycolysis is used by the cytosolic enzyme glycerol-3-phosphate dehydrogenase [NAD(+)] to synthesize sn-glycerol 3-phosphate. Second, the mitochondrial outer membrane enzyme glycerol-3-phosphate acyltransferase esterifies an acyl-group to the sn-1 position of sn-glycerol 3-phosphate to form 1-acyl-sn-glycerol 3-phosphate (lysophosphatidic acid or LPA). Third, the enzyme 1-acyl-sn-glycerol-3-phosphate acyltransferase converts LPA into phosphatidic acid (PA or 1,2-diacyl-sn-glycerol 3-phosphate) by esterifying an acyl-group to the sn-2 position of the glycerol backbone. PA is then transferred to the inner mitochondrial membrane to continue cardiolipin synthesis. Fourth, magnesium-dependent phosphatidate cytidylyltransferase catalyzes the conversion of PA into CDP-diacylglycerol. Fifth, CDP-diacylglycerol--glycerol-3-phosphate 3-phosphatidyltransferase synthesizes phosphatidylglycerophosphate (PGP). Sixth, phosphatidylglycerophosphatase and protein-tyrosine phosphatase dephosphorylates PGP to form phosphatidylglycerol (PG). Last, cardiolipin synthase catalyzes the synthesis of cardiolipin by transferring a phosphatidyl group from a second CDP-diacylglycerol to PG. It requires a divalent metal cation cofactor.

## References
PMID 3027100, PMID 3755721, PMID 3015943, PMID 1721057, PMID 16682971, PMID 16141072